Pathway: Taurine and hypotaurine metabolism - Cobetia sp. D5
KEGG pathway cobd00430
Organism: Cobetia sp. D5 (Prokaryotes > Bacteria > other Gammaproteobacteria > Cobetia)
The steps and any description are KEGG's general ones. This genome's genes are matched to them by orthology.
Only part of this genome's gene assignments is listed here.
Class: Metabolism > Metabolism of other amino acids

Reactions:
- Acetyl-CoA <=> Acetyl phosphate. Acetyl-CoA + Orthophosphate <=> CoA + Acetyl phosphate (R00230, EC 2.3.1.8). Catalysed by phosphate acetyltransferase: pta (U0O11_12845).
- Sulfoacetaldehyde => Acetyl phosphate + Sulfite. Sulfoacetaldehyde + Orthophosphate <=> Acetyl phosphate + Sulfite (R05651, EC 2.3.3.15). Catalysed by sulfoacetaldehyde acetyltransferase: xsc (U0O11_12850).
- Taurine => Sulfoacetaldehyde. Taurine + H2O + 2 Ferricytochrome c <=> Sulfoacetaldehyde + Ammonia + 2 Ferrocytochrome c + 2 H+ (R01685, EC 1.4.2.-). Catalysed by taurine dehydrogenase large subunit: U0O11_10975.
- Taurine => 5-L-Glutamyl-taurine. (5-L-Glutamyl)-peptide + Taurine <=> Peptide + 5-L-Glutamyl-taurine (R01687, EC 2.3.2.2). Catalysed by gamma-glutamyltranspeptidase / glutathione hydrolase: ggt (U0O11_03040).
- L-Alanine <=> Pyruvate. L-Alanine + NAD+ + H2O <=> Pyruvate + Ammonia + NADH + H+ (R00396, EC 1.4.1.1). Catalysed by alanine dehydrogenase: ald (U0O11_15865).
